One subsystem of CL_bin_20_pep (JianfengLiu1/Biohydrogen_GEMs_iMeta), a genome-scale metabolic model of an organism or community that the file does not name: 4 reactions and 2 genes.
The model file names no subsystems; reactions are grouped by the subsystem or pathway that their identifiers have in BiGG, VMH, KEGG or MetaCyc, so a group may be only a fragment of its pathway.

- Myo-Inositol + NAD+ -> 2-Inosose + H+ + NADH in the cytosol. Inositol 2-dehydrogenase (EC 1.1.1.18), encoded by CL_bin_20_GM001599.
- ATP + Phosphate + Pyruvate -> AMP + H+ + Phosphoenolpyruvate + Diphosphate in the cytosol. Pyruvate,phosphate dikinase. (EC 2.7.9.1), encoded by CL_bin_20_GM000533.
- 2-Oxoglutarate + CoA + Ferredoxin (oxidized form 4:2) <-> CO2 + Ferredoxin (reduced form 4:2) + H+ + Succinyl-CoA in the cytosol. 2-ketoglutarate ferredoxin oxidoreductase, no gene assigned.
- 2 H+ [periplasm] + Menaquinone 8 [cytosol] + Succinate [cytosol] <-> Fumarate [cytosol] + 2 H+ [cytosol] + Menaquinol 8 [cytosol]. Fumarate reductase / succinate dehydrogenase (irreversible) (periplasmic, membrane potential dissipating), no gene assigned.

Subsystem: Central Metabolism